# De Novo Triacylglycerol Biosynthesis TG(18:4(6Z,9Z,12Z,15Z)/20:3(5Z,8Z,11Z)/22:5(4Z,7Z,10Z,13Z,16Z)) (SMP0076086, PW077102)

Organism: Bos taurus
Category: Metabolic

## Steps
1. NADH + Dihydroxyacetone phosphate + Hydrogen Ion => NAD + Glycerol 3-phosphate; enzyme: Glycerol-3-phosphate dehydrogenase [NAD(+)], cytoplasmic (GPD1)
2. Glycerol 3-phosphate + Stearidonoyl-CoA => Coenzyme A + LPA(18:4(6Z,9Z,12Z,15Z)/0:0); enzyme: Dihydroxyacetone phosphate acyltransferase (GNPAT)
3. Transport: LPA(18:4(6Z,9Z,12Z,15Z)/0:0) [Mitochondrial Outer Membrane] => LPA(18:4(6Z,9Z,12Z,15Z)/0:0) [Endoplasmic Reticulum Membrane]
4. LPA(18:4(6Z,9Z,12Z,15Z)/0:0) + Meadoyl-CoA => Coenzyme A + PA(18:4(6Z,9Z,12Z,15Z)/20:3(5Z,8Z,11Z)); enzyme: 1-acyl-sn-glycerol-3-phosphate acyltransferase alpha (AGPAT1)
5. Water + PA(18:4(6Z,9Z,12Z,15Z)/20:3(5Z,8Z,11Z)) => DG(18:4(6Z,9Z,12Z,15Z)/20:3(5Z,8Z,11Z)/0:0) + Phosphate; enzyme: Lipin 1 (LPIN1)
6. Osbondoyl-CoA + DG(18:4(6Z,9Z,12Z,15Z)/20:3(5Z,8Z,11Z)/0:0) => Coenzyme A + TG(18:4(6Z,9Z,12Z,15Z)/20:3(5Z,8Z,11Z)/22:5(4Z,7Z,10Z,13Z,16Z)); enzyme: Diacylglycerol O-acyltransferase 1 (DGAT1)

## Linked pathways
Glycolysis via Dihydroxyacetone phosphate

## Proteins
Glycerol-3-phosphate dehydrogenase [NAD(+)], cytoplasmic (GPD1, Q5EA88); Dihydroxyacetone phosphate acyltransferase (GNPAT, A4IF87); Lipin 1 (LPIN1, E1BPE8); Diacylglycerol O-acyltransferase 1 (DGAT1, Q8MK44); 1-acyl-sn-glycerol-3-phosphate acyltransferase alpha (AGPAT1, Q95JH2)

## Metabolites
Coenzyme A; DG(18:4(6Z,9Z,12Z,15Z)/20:3(5Z,8Z,11Z)/0:0); Dihydroxyacetone phosphate; Glycerol 3-phosphate; Hydrogen Ion; LPA(18:4(6Z,9Z,12Z,15Z)/0:0); Meadoyl-CoA; NAD; NADH; Osbondoyl-CoA; PA(18:4(6Z,9Z,12Z,15Z)/20:3(5Z,8Z,11Z)); Phosphate; Stearidonoyl-CoA; TG(18:4(6Z,9Z,12Z,15Z)/20:3(5Z,8Z,11Z)/22:5(4Z,7Z,10Z,13Z,16Z)); Water

## Summary
A triglyceride (TG, triacylglycerol, TAG, or triacylglyceride) is an ester derived from glycerol and three fatty acids. Triglycerides are the main constituents of body fat in humans and other animals, as well as vegetable fat. They are also present in the blood to enable the bidirectional transference of adipose fat and blood glucose from the liver, and are a major component of human skin oils (Wikipedia). De novo biosynthesis of triglycerides is also known as the phosphatidic acid pathway, and it is mainly associated with the liver and adipose tissue. All membrane-localized enzymes are coloured dark green in the image. First, dihydroxyacetone phosphate (or glycerone phosphate) from glycolysis is used by the cytosolic enzyme glycerol-3-phosphate dehydrogenase [NAD(+)] to synthesize sn-glycerol 3-phosphate. Second, the mitochondrial outer membrane enzyme glycerol-3-phosphate acyltransferase esterifies an acyl-group to the sn-1 position of sn-glycerol 3-phosphate to form 1-acyl-sn-glycerol 3-phosphate (lysophosphatidic acid or LPA). The next three steps are localized to the endoplasmic reticulum membrane. The enzyme 1-acyl-sn-glycerol-3-phosphate acyltransferase converts LPA into phosphatidic acid (1,2-diacyl-sn-glycerol 3-phosphate) by esterifying an acyl-group to the sn-2 position of the glycerol backbone. Next, magnesium-dependent phosphatidate phosphatase catalyzes the conversion of phosphatidic acid into diacylglycerol. Last, the enzyme diacylglycerol O-acyltransferase synthesizes triacylglycerol from diacylglycerol and a fatty acyl-CoA.

## References
PMID 8944226